AGORA2 Escherichia coli 2749250: Lysine metabolism
Organism: Escherichia coli 2749250
22 reactions and 24 genes.

reaction | equation | compartment | EC | gene rule | PMID
Lysine biosynthesis AAA pathway 2/AcetylCoA to Lysine | N2-Acetyl-L-aminoadipyl-delta-phosphate + NADPH → N2-Acetyl-L-aminoadipate semialdehyde + NADP+ + phosphate | cytosol | - | WP_001397942.1 or WP_001731217.1 or EC2749250_RS05835 | -
N2-(D-1-carboxylethyl)-L-lysine:NADP+ oxidoreductase (L-lysine-forming) | H2O + Lysopine + NADP+ ⇌ H+ + L-lysine + NADPH + Pyruvate | cytosol | - | WP_001295331.1 or EC2749250_RS21910 | -
Formation of Homocitrulline | Carbamoyl phosphate + L-lysine ⇌ H+ + Homocitrulline + phosphate | cytosol | - | WP_001398827.1 | -
Lysine 2,3-aminomutase (EC 5.4.3.2) | L-lysine ⇌ (3S)-3,6-Diaminohexanoate | cytosol | 5.4.3.2 | EC2749250_RS02925 | -
lysine decarboxylase | H+ + L-lysine → 1,5-Diaminopentane + CO2 | cytosol | 4.1.1.18 | (WP_001295380.1 or WP_001731734.1) or EC2749250_RS03005 or EC2749250_RS22930 | -
Cadaverine aminotranferase | 1,5-Diaminopentane + 2-Oxoglutarate → L-glutamate + H2O + H+ + Piperideine | cytosol | - | - | -
5-aminopentanoate:2-oxoglutarate aminotransferase | 5-Aminopentanoate + 2-Oxoglutarate ⇌ L-glutamate + 5-Oxopentanoate | cytosol | 2.6.1.48 | - | -
succinyldiaminopimelate transaminase | 2-Oxoglutarate + N-Succinyl-LL-2,6-diaminoheptanedioate ⇌ L-glutamate + N-Succinyl-2-L-amino-6-oxoheptanedioate | cytosol | 2.6.1.17 | 1116011.3.3807_8.peg | -
glutarate-semialdehyde:NAD+ oxidoreductase | H2O + NAD+ + 5-Oxopentanoate ⇌ Glutarate + 2 H+ + NADH | cytosol | 1.2.1.20 | - | -
glutaryl-CoA synthetase | ATP + CoA + Glutarate → ADP + glutaryl-CoA(5-) + phosphate | cytosol | 6.2.1.6 | - | -
Piperideine dehydrogenase | 2 H2O + NAD+ + Piperideine → 5-Aminopentanoate + H+ + NADH | cytosol | 1.5.1 | - | -
Lysine racemase | L-lysine ⇌ D-lysine | cytosol | - | EC2749250_RS11365 or EC2749250_RS04080 | -
D-2,6-Diaminohexanoic acid 5,6-aminomutase | D-lysine ⇌ 2,5-Diaminohexanoate | cytosol | - | WP_000045304.1 | -
4-hydroxy-tetrahydrodipicolinate synthase | L-Aspartate 4-semialdehyde + Pyruvate ⇌ 4-hydroxy-tetrahydrodipicolinate + H2O + H+ | cytosol | - | 1116011.3.2836.peg | -
4-hydroxy-tetrahydrodipicolinate reductase | 4-hydroxy-tetrahydrodipicolinate + H+ + NADH ⇌ H2O + NAD+ + 2,3,4,5-Tetrahydrodipicolinate | cytosol | - | 1116011.3.22.peg | -
tetrahydrodipicolinate succinylase | H2O + Succinyl-CoA + 2,3,4,5-Tetrahydrodipicolinate → CoA + N-Succinyl-2-L-amino-6-oxoheptanedioate | cytosol | 2.3.1.117 | 1116011.3.162.peg | -
N-acetyl-L,L-diaminopimelate deacetylase | H2O + N6-Acetyl-LL-2,6-diaminoheptanedioate ⇌ LL-2,6-Diaminoheptanedioate + Acetate | cytosol | 3.5.1.47 | 1116011.3.4217_17.peg | -
diaminopimelate epimerase | LL-2,6-Diaminoheptanedioate ⇌ meso-2,6-Diaminoheptanedioate | cytosol | 5.1.1.7 | WP_001160654.1 or EC2749250_RS04240 | -
diaminopimelate decarboxylase | meso-2,6-Diaminoheptanedioate + H+ → CO2 + L-lysine | cytosol | 4.1.1.20 | 1116011.3.2521_21.peg | -
HMR 6975 | S-Adenosyl-L-methionine + Peptidyl-L-lysine → Protein N6-Methyl-L-Lysine + S-Adenosyl-L-homocysteine | cytosol | 2.1.1.43 | EC2749250_RS11875 | -
S-Adenosyl-L-Methionine:Cytochrome-C-L-Lysine N6-Methyltransferase | Protein N6-Methyl-L-Lysine + S-Adenosyl-L-methionine → Protein N6,N6-dimethyl-L-lysine + S-Adenosyl-L-homocysteine | cytosol | 2.1.1.43 | EC2749250_RS11875 | -
succinyl-diaminopimelate desuccinylase | H2O + N-Succinyl-LL-2,6-diaminoheptanedioate → LL-2,6-Diaminoheptanedioate + Succinate | cytosol | 3.5.1.18 | 1116011.3.2827.peg | -

Genes: 1116011.3.22.peg, 1116011.3.2836.peg, WP_001397942.1, WP_001731217.1, EC2749250_RS05835, WP_001295331.1, EC2749250_RS21910, WP_000045304.1, 1116011.3.4217_17.peg, 1116011.3.2521_21.peg, WP_001160654.1, EC2749250_RS04240, WP_001398827.1, EC2749250_RS11875, EC2749250_RS02925, WP_001295380.1, WP_001731734.1, EC2749250_RS03005, EC2749250_RS22930, EC2749250_RS11365, EC2749250_RS04080, 1116011.3.2827.peg, 1116011.3.3807_8.peg, 1116011.3.162.peg